Aliivibrio_sp_A16_bc60_testmultiplegenomes (TheMEMOLab/SalmonMicrobialGenomeAtlas_SMGA): Fatty acid synthesis
Organism: an organism or community that the file does not name
87 reactions and 23 genes.

1. 10-methyl-3-hydroxy-dodecanoyl-ACP hydro-lyase (3HAD10M12)
   10-methyl-3-hydroxy-dodecanoyl-ACP => 10-methyl-trans-dodec-2-enoyl-ACP + Water  (cytosol)
   Genes: Aliivibrio_sp._A16_bc60__testmultiplegenomes.RAST.CDS.5 or Aliivibrio_sp._A16_bc60__testmultiplegenomes.RAST.CDS.1965

2. 11-methyl-3-hydroxy-dodecanoyl-ACP hydro-lyase (3HAD11M12)
   11-methyl-3-hydroxy-dodecanoyl-ACP => 11-methyl-trans-dodec-2-enoyl-ACP + Water  (cytosol)
   Genes: Aliivibrio_sp._A16_bc60__testmultiplegenomes.RAST.CDS.1965 or Aliivibrio_sp._A16_bc60__testmultiplegenomes.RAST.CDS.5

3. 3-hydroxyacyl-[acyl-carrier-protein] dehydratase (n-C12:1) (3HAD121), EC 4.2.1.61
   (R)-3-hydroxy-cis-dodec-5-enoyl-[acyl-carrier protein] => Water + trans-3-cis-5-dodecenoyl-[acyl-carrier protein]  (cytosol)
   Genes: Aliivibrio_sp._A16_bc60__testmultiplegenomes.RAST.CDS.1965 or Aliivibrio_sp._A16_bc60__testmultiplegenomes.RAST.CDS.5

4. 12-methyl-3-hydroxy-tetra-decanoyl-ACP hydro-lyase (3HAD12M14)
   12-methyl-3-hydroxy-tetra-decanoyl-ACP => 12-methyl-trans-tetra-dec-2-enoyl-ACP + Water  (cytosol)
   Genes: Aliivibrio_sp._A16_bc60__testmultiplegenomes.RAST.CDS.1965

5. 13-methyl-3-hydroxy-tetra-decanoyl-ACP hydro-lyase (3HAD13M14)
   13-methyl-3-hydroxy-tetra-decanoyl-ACP => 13-methyl-trans-tetra-dec-2-enoyl-ACP + Water  (cytosol)
   Genes: Aliivibrio_sp._A16_bc60__testmultiplegenomes.RAST.CDS.1965

6. 3-hydroxyacyl-[acyl-carrier-protein] dehydratase (n-C14:1) (3HAD141), EC 4.2.1.61
   (R)-3-hydroxy-cis-myristol-7-eoyl-[acyl-carrier protein] => Water + trans-3-cis-7-myristoleoyl-[acyl-carrier protein]  (cytosol)
   Genes: Aliivibrio_sp._A16_bc60__testmultiplegenomes.RAST.CDS.5 or Aliivibrio_sp._A16_bc60__testmultiplegenomes.RAST.CDS.1965

7. 14-methyl-3-hydroxy-hexa-decanoyl-ACP hydro-lyase (3HAD14M16)
   14-methyl-3-hydroxy-hexa-decanoyl-ACP => 14-methyl-trans-hexa-dec-2-enoyl-ACP + Water  (cytosol)
   Genes: Aliivibrio_sp._A16_bc60__testmultiplegenomes.RAST.CDS.5 or Aliivibrio_sp._A16_bc60__testmultiplegenomes.RAST.CDS.1965

8. 15-methyl-3-hydroxy-hexa-decanoyl-ACP hydro-lyase (3HAD15M16)
   15-methyl-3-hydroxy-hexa-decanoyl-ACP => 15-methyl-trans-hexa-dec-2-enoyl-ACP + Water  (cytosol)
   Genes: Aliivibrio_sp._A16_bc60__testmultiplegenomes.RAST.CDS.1965 or Aliivibrio_sp._A16_bc60__testmultiplegenomes.RAST.CDS.5

9. 3-hydroxyacyl-[acyl-carrier-protein] dehydratase (n-C16:1) (3HAD161), EC 4.2.1.61
   (R)-3-hydroxy-cis-palm-9-eoyl-[acyl-carrier protein] => Water + trans-3-cis-9-palmitoleoyl-[acyl-carrier protein]  (cytosol)
   Genes: Aliivibrio_sp._A16_bc60__testmultiplegenomes.RAST.CDS.1965

10. 3-hydroxyacyl-[acyl-carrier-protein] dehydratase (n-C18:1) (3HAD181), EC 4.2.1.61
   (R)-3-hydroxy-cis-vacc-11-enoyl-[acyl-carrier protein] => Water + trans-3-cis-11-vacceoyl-[acyl-carrier protein]  (cytosol)
   Genes: Aliivibrio_sp._A16_bc60__testmultiplegenomes.RAST.CDS.1965

11. 4-methyl-3-hydroxy-hexanoyl-ACP hydro-lyase (3HAD4M6)
   4-methyl-3-hydroxy-hexanoyl-ACP => 4-methyl-trans-hex-2-enoyl-ACP + Water  (cytosol)
   Genes: Aliivibrio_sp._A16_bc60__testmultiplegenomes.RAST.CDS.5 or Aliivibrio_sp._A16_bc60__testmultiplegenomes.RAST.CDS.1965

12. 5-methyl-3-hydroxy-hexanoyl-ACP hydro-lyase (3HAD5M6)
   5-methyl-3-hydroxy-hexanoyl-ACP => 5-methyl-trans-hex-2-enoyl-ACP + Water  (cytosol)
   Genes: Aliivibrio_sp._A16_bc60__testmultiplegenomes.RAST.CDS.5 or Aliivibrio_sp._A16_bc60__testmultiplegenomes.RAST.CDS.1965

13. 6-methyl-3-hydroxy-octanoyl-ACP hydro-lyase (3HAD6M8)
   6-methyl-3-hydroxy-octanoyl-ACP => 6-methyl-trans-oct-2-enoyl-ACP + Water  (cytosol)
   Genes: Aliivibrio_sp._A16_bc60__testmultiplegenomes.RAST.CDS.1965

14. 7-methyl-3-hydroxy-octanoyl-ACP hydro-lyase (3HAD7M8)
   7-methyl-3-hydroxy-octanoyl-ACP => 7-methyl-trans-oct-2-enoyl-ACP + Water  (cytosol)
   Genes: Aliivibrio_sp._A16_bc60__testmultiplegenomes.RAST.CDS.5 or Aliivibrio_sp._A16_bc60__testmultiplegenomes.RAST.CDS.1965

15. 8-methyl-3-hydroxy-decanoyl-ACP hydro-lyase (3HAD8M10)
   8-methyl-3-hydroxy-decanoyl-ACP => 8-methyl-trans-dec-2-enoyl-ACP + Water  (cytosol)
   Genes: Aliivibrio_sp._A16_bc60__testmultiplegenomes.RAST.CDS.1965

16. 9-methyl-3-hydroxy-decanoyl-ACP hydro-lyase (3HAD9M10)
   9-methyl-3-hydroxy-decanoyl-ACP => 9-methyl-trans-dec-2-enoyl-ACP + Water  (cytosol)
   Genes: Aliivibrio_sp._A16_bc60__testmultiplegenomes.RAST.CDS.1965

17. acyl-CoA dehydrogenase (hexanoyl-CoA) (ACOAD2f), EC 1.3.99.3
   Flavin adenine dinucleotide oxidized + Hexanoyl-CoA (n-C6:0CoA) <=> Flavin adenine dinucleotide reduced + trans-Hex-2-enoyl-CoA  (cytosol)
   Genes: Aliivibrio_sp._A16_bc60__testmultiplegenomes.RAST.CDS.2724

18. 3-hydroxyacyl-CoA dehydratase (3-hydroxyhexanoyl-CoA) (ECOAH2), EC 4.2.1.17, 4.2.1.74
   (S)-3-Hydroxyhexanoyl-CoA <=> Water + trans-Hex-2-enoyl-CoA  (cytosol)
   Genes: Aliivibrio_sp._A16_bc60__testmultiplegenomes.RAST.CDS.2589 or Aliivibrio_sp._A16_bc60__testmultiplegenomes.RAST.CDS.2445 or Aliivibrio_sp._A16_bc60__testmultiplegenomes.RAST.CDS.639

19. acyl-CoA dehydrogenase (octanoyl-CoA) (ACOAD3f), EC 1.3.3.6, 1.3.8.7, 1.3.8.8
   Flavin adenine dinucleotide oxidized + Octanoyl-CoA (n-C8:0CoA) <=> Flavin adenine dinucleotide reduced + trans-Oct-2-enoyl-CoA  (cytosol)
   Genes: Aliivibrio_sp._A16_bc60__testmultiplegenomes.RAST.CDS.2724

20. 3-hydroxyacyl-CoA dehydratase (3-hydroxyoctanoyl-CoA) (ECOAH3), EC 4.2.1.17, 4.2.1.74
   (S)-3-Hydroxyoctanoyl-CoA <=> Water + trans-Oct-2-enoyl-CoA  (cytosol)
   Genes: Aliivibrio_sp._A16_bc60__testmultiplegenomes.RAST.CDS.2445 or Aliivibrio_sp._A16_bc60__testmultiplegenomes.RAST.CDS.2589 or Aliivibrio_sp._A16_bc60__testmultiplegenomes.RAST.CDS.639

21. acyl-CoA dehydrogenase (decanoyl-CoA) (ACOAD4f), EC 1.3.99.3
   Decanoyl-CoA (n-C10:0CoA) + Flavin adenine dinucleotide oxidized <=> trans-Dec-2-enoyl-CoA + Flavin adenine dinucleotide reduced  (cytosol)
   Genes: Aliivibrio_sp._A16_bc60__testmultiplegenomes.RAST.CDS.2724

22. 3-hydroxyacyl-CoA dehydratase (3-hydroxydecanoyl-CoA) (ECOAH4), EC 4.2.1.17, 4.2.1.74
   (S)-3-Hydroxydecanoyl-CoA <=> trans-Dec-2-enoyl-CoA + Water  (cytosol)
   Genes: Aliivibrio_sp._A16_bc60__testmultiplegenomes.RAST.CDS.2589 or Aliivibrio_sp._A16_bc60__testmultiplegenomes.RAST.CDS.2445 or Aliivibrio_sp._A16_bc60__testmultiplegenomes.RAST.CDS.639

23. 3-hydroxyacyl-CoA dehydratase (3-hydroxyisobutyryl-CoA) (ECOAH12), EC 4.2.1.17
   2-Methylprop-2-enoyl-CoA + Water => (S)-3-Hydroxyisobutyryl-CoA  (cytosol)
   Genes: Aliivibrio_sp._A16_bc60__testmultiplegenomes.RAST.CDS.639 or Aliivibrio_sp._A16_bc60__testmultiplegenomes.RAST.CDS.2589 or Aliivibrio_sp._A16_bc60__testmultiplegenomes.RAST.CDS.2445

24. 2-Methylprop-2-enoyl-CoA (2-Methylbut-2-enoyl-CoA) (ECOAH9)
   2-methylcrotonoyl-CoA(4-) + Water <=> (2S,3S)-3-hydroxy-2-methylbutanoyl-CoA(4-)  (cytosol)
   Genes: Aliivibrio_sp._A16_bc60__testmultiplegenomes.RAST.CDS.639 or Aliivibrio_sp._A16_bc60__testmultiplegenomes.RAST.CDS.2445 or Aliivibrio_sp._A16_bc60__testmultiplegenomes.RAST.CDS.2589

25. 3-hydroxyacyl-CoA dehydrogenase (2-Methylacetoacetyl-CoA) (HACD9), EC 1.1.1.178, 1.1.1.35
   (2S,3S)-3-hydroxy-2-methylbutanoyl-CoA(4-) + Nicotinamide adenine dinucleotide <=> 2-methylacetoacetyl-CoA(4-) + proton + Nicotinamide adenine dinucleotide - reduced  (cytosol)
   Genes: Aliivibrio_sp._A16_bc60__testmultiplegenomes.RAST.CDS.2589 or Aliivibrio_sp._A16_bc60__testmultiplegenomes.RAST.CDS.639

26. Fatty-Acid- Coenzyme A Ligase (Tetradecanoate) (FACOAL140i)
   ATP + Coenzyme A + tetradecanoate (n-C14:0) => AMP + Diphosphate + Tetradecanoyl-CoA (n-C14:0CoA)  (cytosol)
   Genes: Aliivibrio_sp._A16_bc60__testmultiplegenomes.RAST.CDS.301 or Aliivibrio_sp._A16_bc60__testmultiplegenomes.RAST.CDS.294 or Aliivibrio_sp._A16_bc60__testmultiplegenomes.RAST.CDS.1140 or Aliivibrio_sp._A16_bc60__testmultiplegenomes.RAST.CDS.2485

27. acyl-CoA dehydrogenase (tetradecanoyl-CoA) (ACOAD6f), EC 1.3.3.6, 1.3.8.7, 1.3.8.8
   Flavin adenine dinucleotide oxidized + Tetradecanoyl-CoA (n-C14:0CoA) <=> Flavin adenine dinucleotide reduced + trans-Tetradec-2-enoyl-CoA  (cytosol)
   Genes: Aliivibrio_sp._A16_bc60__testmultiplegenomes.RAST.CDS.2724

28. 3-hydroxyacyl-CoA dehydratase (3-hydroxytetradecanoyl-CoA) (ECOAH6), EC 4.2.1.17, 4.2.1.74
   (S)-3-Hydroxytetradecanoyl-CoA <=> Water + trans-Tetradec-2-enoyl-CoA  (cytosol)
   Genes: Aliivibrio_sp._A16_bc60__testmultiplegenomes.RAST.CDS.2445 or Aliivibrio_sp._A16_bc60__testmultiplegenomes.RAST.CDS.2589 or Aliivibrio_sp._A16_bc60__testmultiplegenomes.RAST.CDS.639

29. C160 Fatty Acid Activation (FACOAL160i)
   ATP + Coenzyme A + Hexadecanoate (n-C16:0) => AMP + Palmitoyl-CoA (n-C16:0CoA) + Diphosphate  (cytosol)
   Genes: Aliivibrio_sp._A16_bc60__testmultiplegenomes.RAST.CDS.301 or Aliivibrio_sp._A16_bc60__testmultiplegenomes.RAST.CDS.294 or Aliivibrio_sp._A16_bc60__testmultiplegenomes.RAST.CDS.1140 or Aliivibrio_sp._A16_bc60__testmultiplegenomes.RAST.CDS.2485

30. acyl-CoA dehydrogenase (hexadecanoyl-CoA) (ACOAD7f), EC 1.3.3.6, 1.3.8.7, 1.3.8.8
   Flavin adenine dinucleotide oxidized + Palmitoyl-CoA (n-C16:0CoA) <=> Flavin adenine dinucleotide reduced + trans-Hexadec-2-enoyl-CoA  (cytosol)
   Genes: Aliivibrio_sp._A16_bc60__testmultiplegenomes.RAST.CDS.2724

31. 3-hydroxyacyl-CoA dehydratase (3-hydroxyhexadecanoyl-CoA) (ECOAH7), EC 4.2.1.17, 4.2.1.74
   (S)-3-Hydroxyhexadecanoyl-CoA <=> Water + trans-Hexadec-2-enoyl-CoA  (cytosol)
   Genes: Aliivibrio_sp._A16_bc60__testmultiplegenomes.RAST.CDS.639 or Aliivibrio_sp._A16_bc60__testmultiplegenomes.RAST.CDS.2445 or Aliivibrio_sp._A16_bc60__testmultiplegenomes.RAST.CDS.2589

32. Fatty-Acid- Coenzyme A Ligase (Hexadecenoate) (FACOAL161)
   ATP + Coenzyme A + Hexadecenoate (n-C16:1) <=> AMP + Hexadecenoyl-CoA (n-C16:1CoA) + Diphosphate  (cytosol)
   Genes: Aliivibrio_sp._A16_bc60__testmultiplegenomes.RAST.CDS.1140 or Aliivibrio_sp._A16_bc60__testmultiplegenomes.RAST.CDS.294 or Aliivibrio_sp._A16_bc60__testmultiplegenomes.RAST.CDS.2485 or Aliivibrio_sp._A16_bc60__testmultiplegenomes.RAST.CDS.301

33. C180 Fatty Acid Activation (FACOAL180i)
   ATP + Coenzyme A + octadecanoate (n-C18:0) => AMP + Diphosphate + Stearoyl-CoA (n-C18:0CoA)  (cytosol)
   Genes: Aliivibrio_sp._A16_bc60__testmultiplegenomes.RAST.CDS.1140 or Aliivibrio_sp._A16_bc60__testmultiplegenomes.RAST.CDS.294 or Aliivibrio_sp._A16_bc60__testmultiplegenomes.RAST.CDS.2485 or Aliivibrio_sp._A16_bc60__testmultiplegenomes.RAST.CDS.301

34. C181 Fatty Acid Activation (FACOAL181i)
   ATP + Coenzyme A + octadecenoate (n-C18:1) => AMP + Octadecenoyl-CoA (n-C18:1CoA) + Diphosphate  (cytosol)
   Genes: Aliivibrio_sp._A16_bc60__testmultiplegenomes.RAST.CDS.301 or Aliivibrio_sp._A16_bc60__testmultiplegenomes.RAST.CDS.294 or Aliivibrio_sp._A16_bc60__testmultiplegenomes.RAST.CDS.1140 or Aliivibrio_sp._A16_bc60__testmultiplegenomes.RAST.CDS.2485

35. fatty-acid--CoA ligase (ANTEISO15) (FACOALAI15)
   ATP + Coenzyme A + Fatty acid (Anteiso-C15:0) <=> fa4coa,Anteiso-C15:0 CoA Anteisopentadecanoyl-CoA + AMP + Diphosphate  (cytosol)
   Genes: Aliivibrio_sp._A16_bc60__testmultiplegenomes.RAST.CDS.301 or Aliivibrio_sp._A16_bc60__testmultiplegenomes.RAST.CDS.2485 or Aliivibrio_sp._A16_bc60__testmultiplegenomes.RAST.CDS.294 or Aliivibrio_sp._A16_bc60__testmultiplegenomes.RAST.CDS.1140

36. fatty-acid--CoA ligase (ANTEISO17) (FACOALAI17)
   ATP + Coenzyme A + Fatty acid (Anteiso-C17:0) <=> fa12coa,Anteiso-C17:0 CoA Anteisoheptadecanoyl-CoA + AMP + Diphosphate  (cytosol)
   Genes: Aliivibrio_sp._A16_bc60__testmultiplegenomes.RAST.CDS.301 or Aliivibrio_sp._A16_bc60__testmultiplegenomes.RAST.CDS.294 or Aliivibrio_sp._A16_bc60__testmultiplegenomes.RAST.CDS.2485 or Aliivibrio_sp._A16_bc60__testmultiplegenomes.RAST.CDS.1140

37. fatty-acid--CoA ligase (ISO14) (FACOALI14)
   ATP + Coenzyme A + Fatty acid (Iso-C14:0) <=> AMP + fa1coa,Iso-C14:0 CoA Isotetradecanoyl-CoA + Diphosphate  (cytosol)
   Genes: Aliivibrio_sp._A16_bc60__testmultiplegenomes.RAST.CDS.294 or Aliivibrio_sp._A16_bc60__testmultiplegenomes.RAST.CDS.1140 or Aliivibrio_sp._A16_bc60__testmultiplegenomes.RAST.CDS.2485 or Aliivibrio_sp._A16_bc60__testmultiplegenomes.RAST.CDS.301

38. fatty-acid--CoA ligase (ISO15) (FACOALI15)
   ATP + Coenzyme A + Fatty acid (Iso-C15:0) <=> AMP + fa3coa,Iso-C15:0 CoA Isopentadecanoyl-CoA + Diphosphate  (cytosol)
   Genes: Aliivibrio_sp._A16_bc60__testmultiplegenomes.RAST.CDS.301 or Aliivibrio_sp._A16_bc60__testmultiplegenomes.RAST.CDS.1140 or Aliivibrio_sp._A16_bc60__testmultiplegenomes.RAST.CDS.294 or Aliivibrio_sp._A16_bc60__testmultiplegenomes.RAST.CDS.2485

39. fatty-acid--CoA ligase (ISO16) (FACOALI16)
   ATP + Coenzyme A + Fatty acid (iso-C16:0) <=> AMP + fa6coa,Iso-C16:0 CoA Isohexadecanoyl-CoA + Diphosphate  (cytosol)
   Genes: Aliivibrio_sp._A16_bc60__testmultiplegenomes.RAST.CDS.1140 or Aliivibrio_sp._A16_bc60__testmultiplegenomes.RAST.CDS.294 or Aliivibrio_sp._A16_bc60__testmultiplegenomes.RAST.CDS.2485 or Aliivibrio_sp._A16_bc60__testmultiplegenomes.RAST.CDS.301

40. fatty-acid--CoA ligase (ISO17) (FACOALI17)
   ATP + Coenzyme A + Fatty acid (Iso-C17:0) <=> AMP + fa11coa, Iso-C17:0 CoA Isoheptadecanoyl-CoA + Diphosphate  (cytosol)
   Genes: Aliivibrio_sp._A16_bc60__testmultiplegenomes.RAST.CDS.1140 or Aliivibrio_sp._A16_bc60__testmultiplegenomes.RAST.CDS.294 or Aliivibrio_sp._A16_bc60__testmultiplegenomes.RAST.CDS.2485 or Aliivibrio_sp._A16_bc60__testmultiplegenomes.RAST.CDS.301

41. 3-hydroxyacyl-CoA dehydrogenase (acetoacetyl-CoA) (HACD1), EC 1.1.1.35
   Acetoacetyl-CoA + proton + Nicotinamide adenine dinucleotide - reduced <=> (S)-3-hydroxybutanoyl-CoA(4-) + Nicotinamide adenine dinucleotide  (cytosol)
   Genes: (Aliivibrio_sp._A16_bc60__testmultiplegenomes.RAST.CDS.639 or Aliivibrio_sp._A16_bc60__testmultiplegenomes.RAST.CDS.2589) or (Aliivibrio_sp._A16_bc60__testmultiplegenomes.RAST.CDS.2589 or Aliivibrio_sp._A16_bc60__testmultiplegenomes.RAST.CDS.2445 or Aliivibrio_sp._A16_bc60__testmultiplegenomes.RAST.CDS.639) or Aliivibrio_sp._A16_bc60__testmultiplegenomes.RAST.CDS.2780

42. 3-hydroxyacyl-CoA dehydratase (3-hydroxybutanoyl-CoA) (ECOAH1), EC 4.2.1.150, 4.2.1.17, 4.2.1.55
   (S)-3-hydroxybutanoyl-CoA(4-) <=> crotonoyl-CoA(4-) + Water  (cytosol)
   Genes: Aliivibrio_sp._A16_bc60__testmultiplegenomes.RAST.CDS.639 or Aliivibrio_sp._A16_bc60__testmultiplegenomes.RAST.CDS.2445 or Aliivibrio_sp._A16_bc60__testmultiplegenomes.RAST.CDS.2589

43. 3-hydroxyacyl-CoA dehydrogenase (3-oxohexanoyl-CoA) (HACD2), EC 1.1.1.211, 1.1.1.35
   3-Oxohexanoyl-CoA + proton + Nicotinamide adenine dinucleotide - reduced <=> (S)-3-Hydroxyhexanoyl-CoA + Nicotinamide adenine dinucleotide  (cytosol)
   Genes: (Aliivibrio_sp._A16_bc60__testmultiplegenomes.RAST.CDS.639 or Aliivibrio_sp._A16_bc60__testmultiplegenomes.RAST.CDS.2589) or Aliivibrio_sp._A16_bc60__testmultiplegenomes.RAST.CDS.2780

44. 3-hydroxyacyl-CoA dehydrogenase (3-oxooctanoyl-CoA) (HACD3), EC 1.1.1.211, 1.1.1.35
   3-Oxooctanoyl-CoA + proton + Nicotinamide adenine dinucleotide - reduced <=> (S)-3-Hydroxyoctanoyl-CoA + Nicotinamide adenine dinucleotide  (cytosol)
   Genes: Aliivibrio_sp._A16_bc60__testmultiplegenomes.RAST.CDS.2780

45. 3-hydroxyacyl-CoA dehydrogenase (3-oxodecanoyl-CoA) (HACD4), EC 1.1.1.211, 1.1.1.35
   3-Oxodecanoyl-CoA + proton + Nicotinamide adenine dinucleotide - reduced <=> (S)-3-Hydroxydecanoyl-CoA + Nicotinamide adenine dinucleotide  (cytosol)
   Genes: Aliivibrio_sp._A16_bc60__testmultiplegenomes.RAST.CDS.2780

46. 3-hydroxyacyl-CoA dehydrogenase (3-oxododecanoyl-CoA) (HACD5), EC 1.1.1.211, 1.1.1.35
   3-Oxododecanoyl-CoA + proton + Nicotinamide adenine dinucleotide - reduced <=> (S)-3-Hydroxydodecanoyl-CoA + Nicotinamide adenine dinucleotide  (cytosol)
   Genes: Aliivibrio_sp._A16_bc60__testmultiplegenomes.RAST.CDS.2780

47. 3-hydroxyacyl-CoA dehydratase (3-hydroxydodecanoyl-CoA) (ECOAH5), EC 4.2.1.17, 4.2.1.74
   (S)-3-Hydroxydodecanoyl-CoA <=> trans-Dodec-2-enoyl-CoA + Water  (cytosol)
   Genes: Aliivibrio_sp._A16_bc60__testmultiplegenomes.RAST.CDS.2445 or Aliivibrio_sp._A16_bc60__testmultiplegenomes.RAST.CDS.2589 or Aliivibrio_sp._A16_bc60__testmultiplegenomes.RAST.CDS.639

48. 3-hydroxyacyl-CoA dehydrogenase (3-oxotetradecanoyl-CoA) (HACD6), EC 1.1.1.211, 1.1.1.35
   3-Oxotetradecanoyl-CoA + proton + Nicotinamide adenine dinucleotide - reduced <=> (S)-3-Hydroxytetradecanoyl-CoA + Nicotinamide adenine dinucleotide  (cytosol)
   Genes: Aliivibrio_sp._A16_bc60__testmultiplegenomes.RAST.CDS.2780

49. 3-hydroxyacyl-CoA dehydrogenase (3-oxohexadecanoyl-CoA) (HACD7), EC 1.1.1.211, 1.1.1.35
   3-oxopalmitoyl-CoA(4-) + proton + Nicotinamide adenine dinucleotide - reduced <=> (S)-3-Hydroxyhexadecanoyl-CoA + Nicotinamide adenine dinucleotide  (cytosol)
   Genes: Aliivibrio_sp._A16_bc60__testmultiplegenomes.RAST.CDS.2780

50. 3-hydroxyadipyl-CoA dehydrogenase (NADH) (HADPCOADH3), EC 1.1.1.157, 1.1.1.35
   (3S)-3-Hydroxyadipyl-CoA + Nicotinamide adenine dinucleotide => proton + Nicotinamide adenine dinucleotide - reduced + 3-Oxoadipyl-CoA  (cytosol)
   Genes: Aliivibrio_sp._A16_bc60__testmultiplegenomes.RAST.CDS.639 or Aliivibrio_sp._A16_bc60__testmultiplegenomes.RAST.CDS.2589

51. beta-ketoacyl-ACP synthase (KAS14), EC 2.3.1.-, 2.3.1.179, 2.3.1.180
   Acetyl-ACP + proton + Malonyl-[acyl-carrier protein] => acyl carrier protein + Acetoacetyl-ACP + Carbon dioxide  (cytosol)
   Genes: Aliivibrio_sp._A16_bc60__testmultiplegenomes.RAST.CDS.2477 or Aliivibrio_sp._A16_bc60__testmultiplegenomes.RAST.CDS.1478 or Aliivibrio_sp._A16_bc60__testmultiplegenomes.RAST.CDS.2513 or Aliivibrio_sp._A16_bc60__testmultiplegenomes.RAST.CDS.1475 or Aliivibrio_sp._A16_bc60__testmultiplegenomes.RAST.CDS.1462

52. acyl-[acyl-carrier-protein] synthetase  (n-C14:1) (AACPS2), EC 6.2.1.20
   acyl carrier protein + ATP + tetradecenoate (n-C14:1) => AMP + Diphosphate + cis-tetradec-7-enoyl-[acyl-carrier protein] (n-C14:1)  (cytosol)
   Genes: Aliivibrio_sp._A16_bc60__testmultiplegenomes.RAST.CDS.2514 or Aliivibrio_sp._A16_bc60__testmultiplegenomes.RAST.CDS.1465 or Aliivibrio_sp._A16_bc60__testmultiplegenomes.RAST.CDS.1464

53. acyl-[acyl-carrier-protein] synthetase  (n-C16:0) (AACPS3), EC 6.2.1.20
   acyl carrier protein + ATP + Hexadecanoate (n-C16:0) => AMP + Palmitoyl-ACP (n-C16:0ACP) + Diphosphate  (cytosol)
   Genes: Aliivibrio_sp._A16_bc60__testmultiplegenomes.RAST.CDS.2444

54. 3-oxoacyl-[acyl-carrier-protein] synthase (n-C18:0) (3OAS180), EC 2.3.1.41
   proton + Malonyl-[acyl-carrier protein] + Palmitoyl-ACP (n-C16:0ACP) => 3-Oxooctadecanoyl-[acyl-carrier protein] + acyl carrier protein + Carbon dioxide  (cytosol)
   Genes: Aliivibrio_sp._A16_bc60__testmultiplegenomes.RAST.CDS.2477 or Aliivibrio_sp._A16_bc60__testmultiplegenomes.RAST.CDS.2513 or Aliivibrio_sp._A16_bc60__testmultiplegenomes.RAST.CDS.1475 or Aliivibrio_sp._A16_bc60__testmultiplegenomes.RAST.CDS.1462

55. 3-oxoacyl-[acyl-carrier-protein] reductase (n-C18:0) (3OAR180), EC 1.1.1.100
   3-Oxooctadecanoyl-[acyl-carrier protein] + proton + Nicotinamide adenine dinucleotide phosphate - reduced <=> (R)-3-Hydroxyoctadecanoyl-[acyl-carrier protein] + Nicotinamide adenine dinucleotide phosphate  (cytosol)
   Genes: Aliivibrio_sp._A16_bc60__testmultiplegenomes.RAST.CDS.2515

56. 3-hydroxyacyl-[acyl-carrier-protein] dehydratase (n-C18:0) (3HAD180), EC 2.3.1.-, 4.2.1.-, 4.2.1.61
   (R)-3-Hydroxyoctadecanoyl-[acyl-carrier protein] => Water + trans-octadec-2-enoyl-[acyl-carrier protein]  (cytosol)
   Genes: Aliivibrio_sp._A16_bc60__testmultiplegenomes.RAST.CDS.5

57. acyl-[acyl-carrier-protein] synthetase  (n-C16:1) (AACPS4)
   acyl carrier protein + ATP + Hexadecenoate (n-C16:1) => AMP + cis-hexadec-9-enoyl-[acyl-carrier protein] (n-C16:1) + Diphosphate  (cytosol)
   Genes: Aliivibrio_sp._A16_bc60__testmultiplegenomes.RAST.CDS.2444 or (Aliivibrio_sp._A16_bc60__testmultiplegenomes.RAST.CDS.1465 or Aliivibrio_sp._A16_bc60__testmultiplegenomes.RAST.CDS.2514 or Aliivibrio_sp._A16_bc60__testmultiplegenomes.RAST.CDS.1464)

58. acyl-[acyl-carrier-protein] synthetase  (n-C12:0) (AACPS7), EC 6.2.1.
   acyl carrier protein + ATP + laurate => AMP + Dodecanoyl-ACP (n-C12:0ACP) + Diphosphate  (cytosol)
   Genes: (Aliivibrio_sp._A16_bc60__testmultiplegenomes.RAST.CDS.1465 or Aliivibrio_sp._A16_bc60__testmultiplegenomes.RAST.CDS.2514 or Aliivibrio_sp._A16_bc60__testmultiplegenomes.RAST.CDS.1464) or Aliivibrio_sp._A16_bc60__testmultiplegenomes.RAST.CDS.2444

59. 3-oxoacyl-[acyl-carrier-protein] synthase (n-C14:0) (3OAS140), EC 2.3.1.86
   Dodecanoyl-ACP (n-C12:0ACP) + proton + Malonyl-[acyl-carrier protein] => 3-Oxotetradecanoyl-[acyl-carrier protein] + acyl carrier protein + Carbon dioxide  (cytosol)
   Genes: Aliivibrio_sp._A16_bc60__testmultiplegenomes.RAST.CDS.2477 or Aliivibrio_sp._A16_bc60__testmultiplegenomes.RAST.CDS.2513 or Aliivibrio_sp._A16_bc60__testmultiplegenomes.RAST.CDS.1475 or Aliivibrio_sp._A16_bc60__testmultiplegenomes.RAST.CDS.1462

60. 3-oxoacyl-[acyl-carrier-protein] reductase (n-C14:0) (3OAR140), EC 1.1.1.100, 2.3.1.-, 2.3.1.85
   3-Oxotetradecanoyl-[acyl-carrier protein] + proton + Nicotinamide adenine dinucleotide phosphate - reduced <=> (R)-3-Hydroxytetradecanoyl-[acyl-carrier protein] + Nicotinamide adenine dinucleotide phosphate  (cytosol)
   Genes: Aliivibrio_sp._A16_bc60__testmultiplegenomes.RAST.CDS.2515

61. 3-hydroxyacyl-[acyl-carrier-protein] dehydratase (n-C14:0) (3HAD140), EC 2.3.1.-, 2.3.1.85, 2.3.1.86
   (R)-3-Hydroxytetradecanoyl-[acyl-carrier protein] => Water + trans-Tetradec-2-enoyl-[acyl-carrier protein]  (cytosol)
   Genes: Aliivibrio_sp._A16_bc60__testmultiplegenomes.RAST.CDS.1965

62. enoyl-[acyl-carrier-protein] reductase (NADH) (n-C14:0) (EAR140x), EC 2.3.1.-
   proton + Nicotinamide adenine dinucleotide - reduced + trans-Tetradec-2-enoyl-[acyl-carrier protein] => Myristoyl-ACP (n-C14:0ACP) + Nicotinamide adenine dinucleotide  (cytosol)
   Genes: Aliivibrio_sp._A16_bc60__testmultiplegenomes.RAST.CDS.1512

63. 3-oxoacyl-[acyl-carrier-protein] synthase (n-C16:0) (3OAS160), EC 2.3.1.86
   proton + Malonyl-[acyl-carrier protein] + Myristoyl-ACP (n-C14:0ACP) => 3-Oxohexadecanoyl-[acyl-carrier protein] + acyl carrier protein + Carbon dioxide  (cytosol)
   Genes: Aliivibrio_sp._A16_bc60__testmultiplegenomes.RAST.CDS.2477 or Aliivibrio_sp._A16_bc60__testmultiplegenomes.RAST.CDS.1478 or Aliivibrio_sp._A16_bc60__testmultiplegenomes.RAST.CDS.2513 or Aliivibrio_sp._A16_bc60__testmultiplegenomes.RAST.CDS.1475 or Aliivibrio_sp._A16_bc60__testmultiplegenomes.RAST.CDS.1462

64. 3-oxoacyl-[acyl-carrier-protein] reductase (n-C16:0) (3OAR160), EC 1.1.1.100, 2.3.1.-, 2.3.1.85
   3-Oxohexadecanoyl-[acyl-carrier protein] + proton + Nicotinamide adenine dinucleotide phosphate - reduced <=> R-3-hydroxypalmitoyl-[acyl-carrier protein] + Nicotinamide adenine dinucleotide phosphate  (cytosol)
   Genes: Aliivibrio_sp._A16_bc60__testmultiplegenomes.RAST.CDS.1477 or Aliivibrio_sp._A16_bc60__testmultiplegenomes.RAST.CDS.2515

65. 3-hydroxyacyl-[acyl-carrier-protein] dehydratase (n-C16:0) (3HAD160), EC 2.3.1.-, 2.3.1.85, 2.3.1.86
   R-3-hydroxypalmitoyl-[acyl-carrier protein] => Water + trans-Hexadec-2-enoyl-[acyl-carrier protein]  (cytosol)
   Genes: Aliivibrio_sp._A16_bc60__testmultiplegenomes.RAST.CDS.5 or Aliivibrio_sp._A16_bc60__testmultiplegenomes.RAST.CDS.1965

66. enoyl-[acyl-carrier-protein] reductase (NADH) (n-C16:0) (EAR160x), EC 1.3.1.9
   proton + Nicotinamide adenine dinucleotide - reduced + trans-Hexadec-2-enoyl-[acyl-carrier protein] => Nicotinamide adenine dinucleotide + Palmitoyl-ACP (n-C16:0ACP)  (cytosol)
   Genes: Aliivibrio_sp._A16_bc60__testmultiplegenomes.RAST.CDS.1512

67. acyl-[acyl-carrier-protein] synthetase  (n-C10:0) (AACPS8), EC 6.2.1.20
   acyl carrier protein + ATP + Decanoate (n-C10:0) => AMP + Decanoyl-ACP (n-C10:0ACP) + Diphosphate  (cytosol)
   Genes: Aliivibrio_sp._A16_bc60__testmultiplegenomes.RAST.CDS.2444 or (Aliivibrio_sp._A16_bc60__testmultiplegenomes.RAST.CDS.1464 or Aliivibrio_sp._A16_bc60__testmultiplegenomes.RAST.CDS.1465 or Aliivibrio_sp._A16_bc60__testmultiplegenomes.RAST.CDS.2514)

68. 3-oxoacyl-[acyl-carrier-protein] synthase (n-C12:0) (3OAS120), EC 2.3.1.86
   Decanoyl-ACP (n-C10:0ACP) + proton + Malonyl-[acyl-carrier protein] => 3-Oxododecanoyl-[acyl-carrier protein] + acyl carrier protein + Carbon dioxide  (cytosol)
   Genes: Aliivibrio_sp._A16_bc60__testmultiplegenomes.RAST.CDS.2477 or Aliivibrio_sp._A16_bc60__testmultiplegenomes.RAST.CDS.2513 or Aliivibrio_sp._A16_bc60__testmultiplegenomes.RAST.CDS.1475 or Aliivibrio_sp._A16_bc60__testmultiplegenomes.RAST.CDS.1462

69. 3-oxoacyl-[acyl-carrier-protein] reductase (n-C12:0) (3OAR120), EC 1.1.1.100, 2.3.1.-, 2.3.1.85
   3-Oxododecanoyl-[acyl-carrier protein] + proton + Nicotinamide adenine dinucleotide phosphate - reduced <=> (R)-3-Hydroxydodecanoyl-[acyl-carrier protein] + Nicotinamide adenine dinucleotide phosphate  (cytosol)
   Genes: Aliivibrio_sp._A16_bc60__testmultiplegenomes.RAST.CDS.2515

70. 3-hydroxyacyl-[acyl-carrier-protein] dehydratase (n-C12:0) (3HAD120), EC 2.3.1.-, 2.3.1.85, 2.3.1.86
   (R)-3-Hydroxydodecanoyl-[acyl-carrier protein] => Water + trans-Dodec-2-enoyl-[acyl-carrier protein]  (cytosol)
   Genes: Aliivibrio_sp._A16_bc60__testmultiplegenomes.RAST.CDS.5 or Aliivibrio_sp._A16_bc60__testmultiplegenomes.RAST.CDS.1965

71. enoyl-[acyl-carrier-protein] reductase (NADH) (n-C12:0) (EAR120x), EC 2.3.1.-
   proton + Nicotinamide adenine dinucleotide - reduced + trans-Dodec-2-enoyl-[acyl-carrier protein] => Dodecanoyl-ACP (n-C12:0ACP) + Nicotinamide adenine dinucleotide  (cytosol)
   Genes: Aliivibrio_sp._A16_bc60__testmultiplegenomes.RAST.CDS.1512

72. acyl-[acyl-carrier-protein] synthetase  (n-C8:0) (AACPS9), EC 6.2.1.
   acyl carrier protein + ATP + octanoate (n-C8:0) => AMP + Octanoyl-ACP (n-C8:0ACP) + Diphosphate  (cytosol)
   Genes: Aliivibrio_sp._A16_bc60__testmultiplegenomes.RAST.CDS.2444

73. 3-oxoacyl-[acyl-carrier-protein] synthase (n-C10:0) (3OAS100), EC 2.3.1.86
   proton + Malonyl-[acyl-carrier protein] + Octanoyl-ACP (n-C8:0ACP) => 3-Oxodecanoyl-[acyl-carrier protein] + acyl carrier protein + Carbon dioxide  (cytosol)
   Genes: Aliivibrio_sp._A16_bc60__testmultiplegenomes.RAST.CDS.2477 or Aliivibrio_sp._A16_bc60__testmultiplegenomes.RAST.CDS.2513 or Aliivibrio_sp._A16_bc60__testmultiplegenomes.RAST.CDS.1475 or Aliivibrio_sp._A16_bc60__testmultiplegenomes.RAST.CDS.1462

74. 3-oxoacyl-[acyl-carrier-protein] reductase (n-C10:0) (3OAR100), EC 1.1.1.100, 2.3.1.-, 2.3.1.85
   3-Oxodecanoyl-[acyl-carrier protein] + proton + Nicotinamide adenine dinucleotide phosphate - reduced <=> (R)-3-Hydroxydecanoyl-[acyl-carrier protein] + Nicotinamide adenine dinucleotide phosphate  (cytosol)
   Genes: Aliivibrio_sp._A16_bc60__testmultiplegenomes.RAST.CDS.1477 or Aliivibrio_sp._A16_bc60__testmultiplegenomes.RAST.CDS.2515

75. 3-hydroxyacyl-[acyl-carrier-protein] dehydratase (n-C10:0) (3HAD100), EC 2.3.1.-, 2.3.1.85, 2.3.1.86
   (R)-3-Hydroxydecanoyl-[acyl-carrier protein] => Water + trans-Dec-2-enoyl-[acyl-carrier protein]  (cytosol)
   Genes: Aliivibrio_sp._A16_bc60__testmultiplegenomes.RAST.CDS.1965

76. enoyl-[acyl-carrier-protein] reductase (NADH) (n-C10:0) (EAR100x), EC 2.3.1.-
   proton + Nicotinamide adenine dinucleotide - reduced + trans-Dec-2-enoyl-[acyl-carrier protein] => Decanoyl-ACP (n-C10:0ACP) + Nicotinamide adenine dinucleotide  (cytosol)
   Genes: Aliivibrio_sp._A16_bc60__testmultiplegenomes.RAST.CDS.1512

77. 3-oxoacyl-[acyl-carrier-protein] reductase (n-C4:0) (3OAR40), EC 1.1.1.100
   Acetoacetyl-ACP + proton + Nicotinamide adenine dinucleotide phosphate - reduced <=> (3R)-3-Hydroxyacyl-[acyl-carrier protein] + Nicotinamide adenine dinucleotide phosphate  (cytosol)
   Genes: Aliivibrio_sp._A16_bc60__testmultiplegenomes.RAST.CDS.1477 or Aliivibrio_sp._A16_bc60__testmultiplegenomes.RAST.CDS.2515

78. 3-hydroxyacyl-[acyl-carrier-protein] dehydratase (n-C4:0) (3HAD40), EC 4.2.1.58
   (3R)-3-Hydroxyacyl-[acyl-carrier protein] => But-2-enoyl-[acyl-carrier protein] + Water  (cytosol)
   Genes: Aliivibrio_sp._A16_bc60__testmultiplegenomes.RAST.CDS.1965

79. enoyl-[acyl-carrier-protein] reductase (NADH) (n-C4:0) (EAR40x), EC 2.3.1.-
   But-2-enoyl-[acyl-carrier protein] + proton + Nicotinamide adenine dinucleotide - reduced => Butyryl-ACP (n-C4:0ACP) + Nicotinamide adenine dinucleotide  (cytosol)
   Genes: Aliivibrio_sp._A16_bc60__testmultiplegenomes.RAST.CDS.1512

80. 3-oxoacyl-[acyl-carrier-protein] synthase (n-C6:0) (3OAS60), EC 2.3.1.86
   Butyryl-ACP (n-C4:0ACP) + proton + Malonyl-[acyl-carrier protein] => 3-Oxohexanoyl-[acyl-carrier protein] + acyl carrier protein + Carbon dioxide  (cytosol)
   Genes: Aliivibrio_sp._A16_bc60__testmultiplegenomes.RAST.CDS.2477 or Aliivibrio_sp._A16_bc60__testmultiplegenomes.RAST.CDS.1478 or Aliivibrio_sp._A16_bc60__testmultiplegenomes.RAST.CDS.2513 or Aliivibrio_sp._A16_bc60__testmultiplegenomes.RAST.CDS.1475 or Aliivibrio_sp._A16_bc60__testmultiplegenomes.RAST.CDS.1462

81. 3-oxoacyl-[acyl-carrier-protein] reductase (n-C6:0) (3OAR60), EC 1.1.1.100, 2.3.1.-, 2.3.1.85
   3-Oxohexanoyl-[acyl-carrier protein] + proton + Nicotinamide adenine dinucleotide phosphate - reduced <=> (R)-3-Hydroxyhexanoyl-[acyl-carrier protein] + Nicotinamide adenine dinucleotide phosphate  (cytosol)
   Genes: Aliivibrio_sp._A16_bc60__testmultiplegenomes.RAST.CDS.1477 or Aliivibrio_sp._A16_bc60__testmultiplegenomes.RAST.CDS.2515

82. 3-hydroxyacyl-[acyl-carrier-protein] dehydratase (n-C6:0) (3HAD60), EC 2.3.1.-, 2.3.1.85, 2.3.1.86
   (R)-3-Hydroxyhexanoyl-[acyl-carrier protein] => Water + trans-Hex-2-enoyl-[acyl-carrier protein]  (cytosol)
   Genes: Aliivibrio_sp._A16_bc60__testmultiplegenomes.RAST.CDS.5 or Aliivibrio_sp._A16_bc60__testmultiplegenomes.RAST.CDS.1965

83. enoyl-[acyl-carrier-protein] reductase (NADH) (n-C6:0) (EAR60x), EC 2.3.1.-
   proton + Nicotinamide adenine dinucleotide - reduced + trans-Hex-2-enoyl-[acyl-carrier protein] => Hexanoyl-ACP (n-C6:0ACP) + Nicotinamide adenine dinucleotide  (cytosol)
   Genes: Aliivibrio_sp._A16_bc60__testmultiplegenomes.RAST.CDS.1512

84. 3-oxoacyl-[acyl-carrier-protein] synthase (n-C8:0) (3OAS80), EC 2.3.1.86
   proton + Hexanoyl-ACP (n-C6:0ACP) + Malonyl-[acyl-carrier protein] => 3-Oxooctanoyl-[acyl-carrier protein] + acyl carrier protein + Carbon dioxide  (cytosol)
   Genes: Aliivibrio_sp._A16_bc60__testmultiplegenomes.RAST.CDS.2477 or Aliivibrio_sp._A16_bc60__testmultiplegenomes.RAST.CDS.1478 or Aliivibrio_sp._A16_bc60__testmultiplegenomes.RAST.CDS.2513 or Aliivibrio_sp._A16_bc60__testmultiplegenomes.RAST.CDS.1475 or Aliivibrio_sp._A16_bc60__testmultiplegenomes.RAST.CDS.1462

85. 3-oxoacyl-[acyl-carrier-protein] reductase (n-C8:0) (3OAR80), EC 1.1.1.100, 2.3.1.-, 2.3.1.85
   3-Oxooctanoyl-[acyl-carrier protein] + proton + Nicotinamide adenine dinucleotide phosphate - reduced <=> (R)-3-Hydroxyoctanoyl-[acyl-carrier protein] + Nicotinamide adenine dinucleotide phosphate  (cytosol)
   Genes: Aliivibrio_sp._A16_bc60__testmultiplegenomes.RAST.CDS.1477 or Aliivibrio_sp._A16_bc60__testmultiplegenomes.RAST.CDS.2515

86. 3-hydroxyacyl-[acyl-carrier-protein] dehydratase (n-C8:0) (3HAD80), EC 2.3.1.-, 2.3.1.85, 2.3.1.86
   (R)-3-Hydroxyoctanoyl-[acyl-carrier protein] => Water + trans-Oct-2-enoyl-[acyl-carrier protein]  (cytosol)
   Genes: Aliivibrio_sp._A16_bc60__testmultiplegenomes.RAST.CDS.5 or Aliivibrio_sp._A16_bc60__testmultiplegenomes.RAST.CDS.1965

87. enoyl-[acyl-carrier-protein] reductase (NADH) (n-C8:0) (EAR80x), EC 2.3.1.-
   proton + Nicotinamide adenine dinucleotide - reduced + trans-Oct-2-enoyl-[acyl-carrier protein] => Nicotinamide adenine dinucleotide + Octanoyl-ACP (n-C8:0ACP)  (cytosol)
   Genes: Aliivibrio_sp._A16_bc60__testmultiplegenomes.RAST.CDS.1512